inositol diphosphates biosynthesis in Ectocarpus
Subsystem of phaeogem Ectocarpus sp6 SP, a genome-scale metabolic model of Ectocarpus. It holds 8 reactions and 8 genes.

1. ATP:1D-myo-inositol 1,3,4,5,6-pentakisphosphate 2-phosphotransferase
   ATP + D-myo-inositol 1,3,4,5,6-pentakisphosphate → ADP + phytate + H+  (cytosol)
   Genes: (Ecto_sp6_S_contig53_13863_1) or (Ecto_sp6_S_contig44_12350_1)

2. 5-diphosphoinositol-1,2,3,4,6-pentakisphosphate synthase
   phytate + ATP → 1D-myoinositol 5-diphosphate 1,2,3,4,6-pentakisphosphate + ADP  (cytosol)
   Genes: (Ecto_sp6_S_contig21_6476_1) or (Ecto_sp6_S_contig8_16969_1) or (Ecto_sp6_S_contig86_17737_1)

3. ATP:1D-myo-inositol-5-diphosphate-pentakisphosphate phosphotransferase
   ATP + 1D-myoinositol 5-diphosphate 1,2,3,4,6-pentakisphosphate → ADP + 1D-myo-inositol 1,5-bis(diphosphate) 2,3,4,6-tetrakisphosphate  (cytosol)
   Genes: (Ecto_sp6_S_contig143_3747_1) or (Ecto_sp6_S_contig47_12762_1) or (Ecto_sp6_S_contig8_16969_1) or (Ecto_sp6_S_contig3_8804_1)

4. RXN-10979
   ATP + 1D-myoinositol 5-diphosphate 1,2,3,4,6-pentakisphosphate → ADP + 3,5-bisdiphosphoinositol-1D-myo-inositol 2,3,4,6-tetrakisphosphate  (cytosol)
   Genes: (Ecto_sp6_S_contig143_3747_1) or (Ecto_sp6_S_contig47_12762_1) or (Ecto_sp6_S_contig8_16969_1) or (Ecto_sp6_S_contig3_8804_1)

5. RXN-10971
   ATP + phytate + H+ → ADP + 1D-myo-inositol 3-diphosphate 1,2,4,5,6-pentakisphosphate  (cytosol)
   Genes: (Ecto_sp6_S_contig86_17737_1) or (Ecto_sp6_S_contig21_6476_1) or (Ecto_sp6_S_contig8_16969_1)

6. RXN-10973
   1D-myo-inositol 3-diphosphate 1,2,4,5,6-pentakisphosphate + ATP → H+ + 3,5-bisdiphosphoinositol-1D-myo-inositol 2,3,4,6-tetrakisphosphate + ADP  (cytosol)
   Genes: (Ecto_sp6_S_contig143_3747_1) or (Ecto_sp6_S_contig47_12762_1) or (Ecto_sp6_S_contig8_16969_1) or (Ecto_sp6_S_contig3_8804_1)

7. ATP:1D-myo-inositol-hexakisphosphate phosphotransferase
   ATP + phytate → ADP + 1D-myo-inositol 1-diphosphate 2,3,4,5,6-pentakisphosphate  (cytosol)
   Genes: (Ecto_sp6_S_contig21_6476_1) or (Ecto_sp6_S_contig8_16969_1) or (Ecto_sp6_S_contig143_3747_1) or (Ecto_sp6_S_contig47_12762_1) or (Ecto_sp6_S_contig3_8804_1)

8. ATP:1D-myo-inositol 1-diphosphate 2,3,4,5,6-pentakisphosphate 5-phosphotransferase
   1D-myo-inositol 1-diphosphate 2,3,4,5,6-pentakisphosphate + ATP → 1D-myo-inositol 1,5-bis(diphosphate) 2,3,4,6-tetrakisphosphate + ADP  (cytosol)
   Genes: (Ecto_sp6_S_contig143_3747_1) or (Ecto_sp6_S_contig8_16969_1) or (Ecto_sp6_S_contig47_12762_1) or (Ecto_sp6_S_contig86_17737_1) or (Ecto_sp6_S_contig21_6476_1) or (Ecto_sp6_S_contig3_8804_1)

Genes: Ecto_sp6_S_contig21_6476_1, Ecto_sp6_S_contig8_16969_1, Ecto_sp6_S_contig86_17737_1, Ecto_sp6_S_contig143_3747_1, Ecto_sp6_S_contig47_12762_1, Ecto_sp6_S_contig3_8804_1, Ecto_sp6_S_contig53_13863_1, Ecto_sp6_S_contig44_12350_1